One subsystem of Lactobacillus rhamnosus strain Lr071 (Tjmoutinho/Lactobacillus), a genome-scale metabolic model of Lacticaseibacillus rhamnosus: 3 reactions and 3 genes.
The model file names no subsystems; reactions are grouped by the subsystem or pathway that their identifiers have in BiGG, VMH, KEGG or MetaCyc, so a group may be only a fragment of its pathway.

reaction | equation | compartment | EC | gene rule | PMID
trans-3-Chloro-2-propene-1-ol:NAD+ oxidoreductase | NAD + trans-3-Chloro-2-propene-1-ol <=> NADH + H+ + 3-Chloroallyl aldehyde | cytosol | 1.1.1.1 | 47715__SBML_DOT]SBML_DOT__peg_._1255 or 47715__SBML_DOT]SBML_DOT__peg_._2628 | -
cis-3-Chloro-2-propene-1-ol:NAD+ oxidoreductase | NAD + cis-3-Chloro-2-propene-1-ol <=> NADH + H+ + cis-3-Chloroallyl aldehyde | cytosol | 1.1.1.1 | 47715__SBML_DOT]SBML_DOT__peg_._1255 or 47715__SBML_DOT]SBML_DOT__peg_._2628 | -
dichloromethane chloride-lyase (adding H2O; chloride-hydrolysing; formaldehyde-forming) | H2O + Dichloromethane <=> Formaldehyde + 2 H+ + 2 Cl- | cytosol | 4.5.1.3 | 47715__SBML_DOT]SBML_DOT__peg_._2476 | -

Subsystem: Chloroalkane and chloroalkene degradation